Gut microbiome atlas model msp_1071: Retinol metabolism
Organism: [Coprobacillus] sp. CAG:826 (metagenomic species pangenome msp_1071)
3 reactions.
The model file names no subsystems; reactions are grouped by the subsystem or pathway that their identifiers have in BiGG, VMH, KEGG or MetaCyc, so a group may be only a fragment of its pathway.

- NADH + H+ + Retinal → NAD + Retinol in the cytosol. Retinol:NAD+ oxidoreductase (EC 1.1.1.105, 1.1.1.1), no gene assigned.
- NADPH + H+ + Retinal → NADP + Retinol in the cytosol. retinol: NADP+ oxidoreductase (EC 1.1.1.-, 1.1.1.300), no gene assigned.
- NADP + 9-cis-Retinol ⇌ NADPH + H+ + 9-cis-Retinal in the cytosol. rxn11894 (EC 1.1.1.-), no gene assigned.